# Cardiolipin Biosynthesis CL(20:3(11Z,14Z,17Z)/16:1(9Z)/20:4(5Z,8Z,11Z,14Z)/18:4(6Z,9Z,12Z,15Z)) (SMP0236315)

Organism: Homo sapiens
Category: Metabolite Pathway / Metabolic

## Description
Cardiolipin (CL) is an important component of the inner mitochondrial membrane where it constitutes about 20% of the total lipid composition. It is essential for the optimal function of numerous enzymes that are involved in mitochondrial energy metabolism (Wikipedia). Cardiolipin biosynthesis occurs mainly in the mitochondria, but there also exists an alternative synthesis route for CDP-diacylglycerol that takes place in the endoplasmic reticulum. This second route may supplement this pathway. All membrane-localized enzymes are coloured dark green in the image. First, dihydroxyacetone phosphate (or glycerone phosphate) from glycolysis is used by the cytosolic enzyme glycerol-3-phosphate dehydrogenase [NAD(+)] to synthesize sn-glycerol 3-phosphate. Second, the mitochondrial outer membrane enzyme glycerol-3-phosphate acyltransferase esterifies an acyl-group to the sn-1 position of sn-glycerol 3-phosphate to form 1-acyl-sn-glycerol 3-phosphate (lysophosphatidic acid or LPA). Third, the enzyme 1-acyl-sn-glycerol-3-phosphate acyltransferase converts LPA into phosphatidic acid (PA or 1,2-diacyl-sn-glycerol 3-phosphate) by esterifying an acyl-group to the sn-2 position of the glycerol backbone. PA is then transferred to the inner mitochondrial membrane to continue cardiolipin synthesis. Fourth, magnesium-dependent phosphatidate cytidylyltransferase catalyzes the conversion of PA into CDP-diacylglycerol. Fifth, CDP-diacylglycerol--glycerol-3-phosphate 3-phosphatidyltransferase synthesizes phosphatidylglycerophosphate (PGP). Sixth, phosphatidylglycerophosphatase and protein-tyrosine phosphatase dephosphorylates PGP to form phosphatidylglycerol (PG). Last, cardiolipin synthase catalyzes the synthesis of cardiolipin by transferring a phosphatidyl group from a second CDP-diacylglycerol to PG. It requires a divalent metal cation cofactor.

## Reactions among these elements
1. Dihydroxyacetone phosphate + NADH => Glycerol 3-phosphate + NAD; catalyst: Glycerol-3-phosphate dehydrogenase [NAD(+)], cytoplasmic (GPD1)

## Proteins
Glycerol-3-phosphate dehydrogenase [NAD(+)], cytoplasmic (GPD1, P21695); 1-Acyl-sn-glycerol-3-phosphate acyltransferase epsilon (AGPAT5, Q9NUQ2); Phosphatidate cytidylyltransferase 2 (CDS2, O95674); CDP-diacylglycerol--glycerol-3-phosphate 3-phosphatidyltransferase, mitochondrial (PGS1, Q32NB8); Phosphatidylglycerophosphatase and protein-tyrosine phosphatase 1 (PTPMT1, Q8WUK0); Cardiolipin synthase (CRLS1, Q9UJA2); Glycerol-3-phosphate acyltransferase

## Genes in the diagram
GPAM

## Metabolites
Coenzyme A; Cytidine monophosphate; Cytidine triphosphate; Dihydroxyacetone phosphate; Eicosatrienoyl-CoA; Glycerol 3-phosphate; Hydrogen Ion; NAD; NADH; Palmitoleyl-CoA; PG(16:0/16:0); Phosphate; Pyrophosphate; Water

## References
PMID 16678169, PMID 21173190, PMID 22409430, PMID 18238778, PMID 24549054, PMID 7772607, PMID 14702039, PMID 17974005